1121308.8.PATRIC.KEGGprot.bhi (csbl/cdifficile_diet_interactions): Fatty Acid Degradation
Organism: an organism or community that the file does not name
8 reactions and 17 genes.
The model file names no subsystems; reactions are grouped by the subsystem or pathway that their identifiers have in BiGG, VMH, KEGG or MetaCyc, so a group may be only a fragment of its pathway.
Gene identifiers with a prefix, such as pdc:CDIF630_03250, appear to be sequence matches in KEGG and can belong to other species.

reaction | equation | compartment | EC | gene rule | PMID
rxn05871_c: primary_alcohol:NAD+ oxidoreductase | 1-Alcohol + NAD <-> RCHO + NADH + H+ | cytosol | 1.1.1.1, 1.1.1.71 | pdc:CDIF630_03250 or phy:AJ81_06075 or cdf:CD630_03340 or toc:Toce_0214 or pdc:CDIF630_03291 | -
rxn15053_c: Aldehyde:NAD+ oxidoreductase | H2O + NAD + RCHO <-> Fatty acid + NADH + 2 H+ | cytosol | 1.2.1.3, 1.2.1.5 | cdf:CD630_22060 | -
rxn31412_c: Butanoyl-CoA:oxygen 2-oxidoreductase | FAD + Butyryl-CoA <-> FADH2 + Crotonyl-CoA | cytosol | 1.3.3.6, 1.3.8.1, 1.3.99.- | nth:Nther_1881 or cdf:CD630_10540 or fnu:FN1424 or ctc:CTC_01387 or psyt:DSAG12_01122 or acac:EYQ97_00785 | -
rxn34630_c: Probable Enoyl-Coa Hydratase/Isomerase | H2O + Crotonyl-CoA <-> (S)-3-Hydroxybutyryl-CoA | cytosol | 4.2.1.-, 4.2.1.17, 4.2.1.55 | pdc:CDIF630_00919 or cdc:CD196_0934 | -
rxn31210_c: Acetyl-Coa C-Acyltransferase, Putative / 3-Ketoacyl-Coa Thiolase, Putative | 2 Acetyl-CoA <-> CoA + Acetoacetyl-CoA | cytosol | 2.3.1.9 | cdf:CD630_26760 or cdf:CD630_29700 or cdf:CD630_10590 | -
rxn31441_c: Lauroyl-CoA:(acceptor) 2,3-oxidoreductase | (2E)-Dodecenoyl-CoA + FADH2 -> Lauroyl-CoA + FAD | cytosol | 1.3.3.6, 1.3.99.-, 1.3.99.13 | psyt:DSAG12_01122 | -
rxn31439_c: Octanoyl-CoA:oxygen 2-oxidoreductase | (2E)-Octenoyl-CoA + FADH2 -> Octanoyl-CoA + FAD | cytosol | 1.3.3.6, 1.3.99.-, 1.3.99.13 | psyt:DSAG12_01122 | -
rxn31451_c: Decanoyl-CoA:(acceptor) 2,3-oxidoreductase | (2E)-Decenoyl-CoA + FADH2 -> Decanoyl-CoA + FAD | cytosol | 1.3.3.6, 1.3.99.-, 1.3.99.13 | psyt:DSAG12_01122 | -